SGB_006 (petemeng/metagenomics-best-practices): pyruvate fermentation to acetone
Organism: an organism or community that the file does not name
21 reactions and 3 genes.

1. Succinyl-CoA:acetyl-CoA C-acyltransferase, EC 2.3.1.16, 2.3.1.9
   CoA + 3-Oxoadipyl-CoA => Acetyl-CoA + Succinyl-CoA  (cytosol)
   Genes: SGB_006__k141_11531_14 or SGB_006__k141_28421_6 or SGB_006__k141_57097_2

2. Acetyl-CoA:acetyl-CoA C-acetyltransferase, EC 2.3.1.16, 2.3.1.9
   2 Acetyl-CoA <=> CoA + Acetoacetyl-CoA  (cytosol)
   Genes: SGB_006__k141_11531_14 or SGB_006__k141_28421_6 or SGB_006__k141_57097_2

3. Acetoacetyl-CoA:acetate CoA-transferase, EC 2.8.3.1, 2.8.3.8
   Acetate + Acetoacetyl-CoA <=> Acetyl-CoA + Acetoacetate  (cytosol)

4. acetyl-CoA:propanoyl-CoA 2-C-acetyltransferase, EC 2.3.1.16, 2.3.1.9
   Acetyl-CoA + Propionyl-CoA <=> CoA + 2-Methylacetoacetyl-CoA  (cytosol)
   Genes: SGB_006__k141_11531_14 or SGB_006__k141_28421_6 or SGB_006__k141_57097_2

5. butanoyl-CoA:acetyl-CoA C-butanoyltransferase, EC 2.3.1.16, 2.3.1.9
   Acetyl-CoA + Butyryl-CoA <=> CoA + 3-Oxohexanoyl-CoA  (cytosol)
   Genes: SGB_006__k141_11531_14 or SGB_006__k141_28421_6 or SGB_006__k141_57097_2

6. Octanoyl-CoA:acetyl-CoA C-acyltransferase, EC 2.3.1.16, 2.3.1.9
   Acetyl-CoA + Octanoyl-CoA <=> CoA + 3-Oxodecanoyl-CoA  (cytosol)
   Genes: SGB_006__k141_11531_14 or SGB_006__k141_28421_6 or SGB_006__k141_57097_2

7. myristoyl-CoA:acetylCoA C-myristoyltransferase, EC 2.3.1.16, 2.3.1.9
   Acetyl-CoA + Myristoyl-CoA <=> CoA + 3-Oxopalmitoyl-CoA  (cytosol)
   Genes: SGB_006__k141_11531_14 or SGB_006__k141_28421_6 or SGB_006__k141_57097_2

8. Decanoyl-CoA:acetyl-CoA C-acyltransferase, EC 2.3.1.16, 2.3.1.9
   Acetyl-CoA + Decanoyl-CoA <=> CoA + 3-Oxododecanoyl-CoA  (cytosol)
   Genes: SGB_006__k141_11531_14 or SGB_006__k141_28421_6 or SGB_006__k141_57097_2

9. Hexanoyl-CoA:acetyl-CoA C-acyltransferase, EC 2.3.1.16, 2.3.1.9
   Acetyl-CoA + Hexanoyl-CoA <=> CoA + 3-Oxooctanoyl-CoA  (cytosol)
   Genes: SGB_006__k141_11531_14 or SGB_006__k141_28421_6 or SGB_006__k141_57097_2

10. rxn03796, EC 2.3.1.16, 2.3.1.9
   CoA + Benzoyl acetyl-CoA <=> H+ + Acetyl-CoA + Benzoyl-CoA  (cytosol)
   Genes: SGB_006__k141_11531_14 or SGB_006__k141_28421_6 or SGB_006__k141_57097_2

11. Acyl-CoA:acetyl-CoA C-acyltransferase, EC 2.3.1.16, 2.3.1.9
   Acetyl-CoA + Acyl-CoA <=> CoA + 3-Oxoacyl-CoA  (cytosol)
   Genes: SGB_006__k141_11531_14 or SGB_006__k141_28421_6 or SGB_006__k141_57097_2

12. Lauroyl-CoA:acetyl-CoA C-acyltransferase, EC 2.3.1.16, 2.3.1.9
   Acetyl-CoA + Lauroyl-CoA <=> CoA + 3-Oxotetradecanoyl-CoA  (cytosol)
   Genes: SGB_006__k141_11531_14 or SGB_006__k141_28421_6 or SGB_006__k141_57097_2

13. rxn07681, EC 2.3.1.16, 2.3.1.9
   Acetyl-CoA + OPC6-CoA <=> CoA + 3-Oxo-OPC8-CoA  (cytosol)
   Genes: SGB_006__k141_11531_14 or SGB_006__k141_28421_6 or SGB_006__k141_57097_2

14. rxn07685, EC 2.3.1.16, 2.3.1.9
   Acetyl-CoA + OPC4-CoA <=> CoA + 3-Oxo-OPC6-CoA  (cytosol)
   Genes: SGB_006__k141_11531_14 or SGB_006__k141_28421_6 or SGB_006__k141_57097_2

15. rxn07689, EC 2.3.1.16, 2.3.1.9
   Acetyl-CoA + (+)-7-Isojasmonic acid CoA <=> CoA + 3-Oxo-OPC4-CoA  (cytosol)
   Genes: SGB_006__k141_11531_14 or SGB_006__k141_28421_6 or SGB_006__k141_57097_2

16. rxn07727, EC 2.3.1.16, 2.3.1.9
   Acetyl-CoA + (4Z,7Z,10Z,13Z,16Z,19Z)-Docosahexaenoyl-CoA <=> CoA + (6Z,9Z,12Z,15Z,18Z,21Z)-3-Oxotetracosahexa-6,9,12,15,18,21-enoyl-CoA  (cytosol)
   Genes: SGB_006__k141_11531_14 or SGB_006__k141_28421_6 or SGB_006__k141_57097_2

17. rxn07743, EC 2.3.1.16, 2.3.1.9
   Acetyl-CoA + (4Z,7Z,10Z,13Z,16Z)-Docosapentaenoyl-CoA <=> CoA + (6Z,9Z,12Z,15Z,18Z)-3-Oxotetracosapenta-6,9,12,15,18-enoyl-CoA  (cytosol)
   Genes: SGB_006__k141_11531_14 or SGB_006__k141_28421_6 or SGB_006__k141_57097_2

18. 7-methyl-3-oxo-6-octenoyl-CoA:acetyl-CoA C-acyltransferase, EC 2.3.1.16, 2.3.1.9
   CoA + 7-Methyl-3-oxo-6-octenoyl-CoA <=> Acetyl-CoA + 5-Methylhex-4-enoyl-CoA  (cytosol)
   Genes: SGB_006__k141_11531_14 or SGB_006__k141_28421_6 or SGB_006__k141_57097_2

19. 3-methylcrotonyl-CoA:acetyl-CoA C-acyltransferase, EC 2.3.1.16, 2.3.1.9
   CoA + 5-Methyl-3-oxo-4-hexenoyl-CoA <=> H+ + Acetyl-CoA + Dimethylacryloyl-CoA  (cytosol)
   Genes: SGB_006__k141_11531_14 or SGB_006__k141_28421_6 or SGB_006__k141_57097_2

20. acetyl-CoA C-acyltransferase, putative / 3-ketoacyl-CoA thiolase, putative, EC 2.3.1.16, 2.3.1.9
   CoA + 3alpha,7alpha-Dihydroxy-5beta-24-oxocholestanoyl-CoA => Propionyl-CoA + Chenodeoxyglycocholoyl-CoA  (cytosol)
   Genes: SGB_006__k141_11531_14 or SGB_006__k141_28421_6 or SGB_006__k141_57097_2

21. 3-ketoacyl-CoA thiolase, EC 2.3.1.16, 2.3.1.9
   CoA + 3-Oxostearoyl-CoA => H+ + Acetyl-CoA + Palmitoyl-CoA  (cytosol)
   Genes: SGB_006__k141_11531_14 or SGB_006__k141_28421_6 or SGB_006__k141_57097_2